A KEGG organism pathway
Organism: Methanococcus maripaludis C7 (Prokaryotes > Archaea > Methanobacteriota > Methanococcus)
The steps and any description are KEGG's general ones. This genome's genes are matched to them by orthology.

[Interactions and regulation (reference wiring, genes placed by orthology)]
- The complex of MmarC7_0174 [cheA] + MmarC7_0176 [mcp] group (MmarC7_0176 [mcp], MmarC7_1082 [mcp], MmarC7_1411 [mcp], MmarC7_1412 [mcp], MmarC7_1764 [mcp], MmarC7_1789 [mcp]) + MmarC7_0172 [cheW] activates MmarC7_0180 [cheY] and MmarC7_0173 [cheB] by phosphorylation.
- MmarC7_0173 [cheB] inhibits MmarC7_0176 [mcp] group by demethylation.
- MmarC7_0177 [cheR] activates MmarC7_0176 [mcp] group by methylation.

[Genes]
- MmarC7_0347: phosphate binding protein [K02040]
- MmarC7_1215: triphosphoribosyl-dephospho-CoA protein [K05966; EC 2.4.2.52]
- MmarC7_1061: nitrogen regulatory protein P-II [K04751]
- MmarC7_1063: nitrogen regulatory protein P-II [K04751]
- MmarC7_1064: nitrogen regulatory protein P-II [K04751]
- MmarC7_1066: nitrogen regulatory protein P-II [K04751]
- MmarC7_0453: glutamine synthetase, type I [K01915; EC 6.3.1.2]
- MmarC7_0459: Thiolase [K00626; EC 2.3.1.9]
- MmarC7_0177: Protein-glutamate O-methyltransferase [K00575; EC 2.1.1.80]
- MmarC7_0176: methyl-accepting chemotaxis sensory transducer [K03406]
- MmarC7_1082: methyl-accepting chemotaxis sensory transducer [K03406]
- MmarC7_1411: methyl-accepting chemotaxis sensory transducer [K03406]
- MmarC7_1412: methyl-accepting chemotaxis sensory transducer [K03406]
- MmarC7_1764: methyl-accepting chemotaxis sensory transducer [K03406]
- MmarC7_1789: methyl-accepting chemotaxis sensory transducer [K03406]
- MmarC7_0172: putative CheW protein [K03408]
- MmarC7_0174: CheA signal transduction histidine kinase [K03407; EC 2.7.13.3]
- MmarC7_0180: response regulator receiver protein [K03413]
- MmarC7_0173: response regulator receiver modulated CheB methylesterase [K03412; EC 3.1.1.61, 3.5.1.44]
- MmarC7_1732: UDP-N-acetylglucosamine 2-epimerase [K01791; EC 5.1.3.14]
- MmarC7_1733: UDP-glucose/GDP-mannose dehydrogenase [K02472; EC 1.1.1.336]

Name of this pathway: Two-component system - Methanococcus maripaludis C7
KEGG pathway mmz02020
Class: Environmental Information Processing > Signal transduction
